One subsystem of Lactobacillus plantarum strain BLS41 (Tjmoutinho/Lactobacillus), a genome-scale metabolic model of Lactiplantibacillus plantarum: 3 reactions and 5 genes.
The model file names no subsystems; reactions are grouped by the subsystem or pathway that their identifiers have in BiGG, VMH, KEGG or MetaCyc, so a group may be only a fragment of its pathway.

- ATP + D-fructose-6-phosphate ⇌ ADP + H+ + D-fructose-1,6-bisphosphate in the cytosol. ATP:D-fructose-6-phosphate 1-phosphotransferase (EC 2.7.1.11), encoded by 1590_._468_._peg_._479 or (1590_._468_._peg_._2788 or 1590_._468_._peg_._3077).
- H2O + D-fructose-1,6-bisphosphate → Phosphate + D-fructose-6-phosphate in the cytosol. D-Fructose-1,6-bisphosphate 1-phosphohydrolase (EC 3.1.3.11), encoded by 1590_._468_._peg_._1087.
- D-fructose-1,6-bisphosphate ⇌ Glycerone-phosphate + Glyceraldehyde3-phosphate in the cytosol. D-fructose-1,6-bisphosphate D-glyceraldehyde-3-phosphate-lyase (glycerone-phosphate-forming) (EC 4.1.2.13), encoded by 1590_._468_._peg_._2246.

Genes: 1590_._468_._peg_._479, 1590_._468_._peg_._2788, 1590_._468_._peg_._3077, 1590_._468_._peg_._1087, 1590_._468_._peg_._2246

Subsystem: Methane metabolism